A KEGG organism pathway
Organism: Francisella hispaniensis FSC454 (Prokaryotes > Bacteria > other Gammaproteobacteria > Francisella)
Projected from a reference pathway through KEGG orthologs, so not all of it need apply to this organism.

Reaction sequence 1:
(1) UDP => dUDP. dUDP + Thioredoxin disulfide + H2O <=> Thioredoxin + UDP (R02018, EC 1.17.4.1). Catalysed by ribonucleoside-diphosphate reductase alpha chain: FSC454_04885; ribonucleoside-diphosphate reductase beta chain: FSC454_04875.
(2) dUDP <=> dUTP. ATP + dUDP <=> ADP + dUTP (R02331, EC 2.7.4.6). Catalysed by nucleoside-diphosphate kinase: FSC454_01275.
(3) dUTP => dUMP. dUTP + H2O <=> dUMP + Diphosphate (R02100, EC 3.6.1.23). Catalysed by dUTP diphosphatase: FSC454_01090.
(4) dUMP => dTMP. dUMP + 5,10-Methylenetetrahydrofolate <=> Dihydrofolate + dTMP (R02101, EC 2.1.1.45). Catalysed by thymidylate synthase: FSC454_03690.
(5) dTMP => dTDP. ATP + dTMP <=> ADP + dTDP (R02094, EC 2.7.4.9). Catalysed by dTMP kinase: FSC454_08255.
(6) dTDP <=> dTTP. ATP + dTDP <=> ADP + dTTP (R02093, EC 2.7.4.6). Catalysed by nucleoside-diphosphate kinase: FSC454_01275.

Reaction sequence 2:
(1) UMP <=> UDP. ATP + UMP <=> ADP + UDP (R00158, EC 2.7.4.22). Catalysed by uridylate kinase: FSC454_01070.
(2) UDP <=> UTP. ATP + UDP <=> ADP + UTP (R00156, EC 2.7.4.6). Catalysed by nucleoside-diphosphate kinase: FSC454_01275.
(3) UTP => CTP. ATP + UTP + Ammonia <=> ADP + Orthophosphate + CTP (R00571, EC 6.3.4.2). Catalysed by CTP synthase: FSC454_01270. Alternatively: ATP + UTP + L-Glutamine + H2O <=> ADP + Orthophosphate + CTP + L-Glutamate (R00573, EC 6.3.4.2). Catalysed by CTP synthase: FSC454_01270.
(4) CTP <=> CDP. ATP + CDP <=> ADP + CTP (R00570, EC 2.7.4.6). Catalysed by nucleoside-diphosphate kinase: FSC454_01275.

Reaction sequence 3:
(1) ADP => dADP. dADP + Thioredoxin disulfide + H2O <=> Thioredoxin + ADP (R02017, EC 1.17.4.1). Catalysed by ribonucleoside-diphosphate reductase alpha chain: FSC454_04885; ribonucleoside-diphosphate reductase beta chain: FSC454_04875.
(2) dADP => dATP. ATP + dADP <=> ADP + dATP (R01137, EC 2.7.4.6). Catalysed by nucleoside-diphosphate kinase: FSC454_01275.
(3) New starting compound: GDP => dGDP. dGDP + Thioredoxin disulfide + H2O <=> GDP + Thioredoxin (R02019, EC 1.17.4.1). Catalysed by ribonucleoside-diphosphate reductase alpha chain: FSC454_04885; ribonucleoside-diphosphate reductase beta chain: FSC454_04875.
(4) dGDP => dGTP. ATP + dGDP <=> ADP + dGTP (R01857, EC 2.7.4.6). Catalysed by nucleoside-diphosphate kinase: FSC454_01275.
(5) New starting compound: CDP => dCDP. dCDP + Thioredoxin disulfide + H2O <=> Thioredoxin + CDP (R02024, EC 1.17.4.1). Catalysed by ribonucleoside-diphosphate reductase alpha chain: FSC454_04885; ribonucleoside-diphosphate reductase beta chain: FSC454_04875.
(6) dCDP <=> dCTP. ATP + dCDP <=> ADP + dCTP (R02326, EC 2.7.4.6). Catalysed by nucleoside-diphosphate kinase: FSC454_01275.
(7) New starting compound: UDP => dUDP. Reaction R02018 (FSC454_04885, FSC454_04875), as in step 1 of reaction sequence 1.
(8) dUDP <=> dUTP. Reaction R02331 (FSC454_01275), as in step 2 of reaction sequence 1.

Reaction sequence 4 (genes listed for only part of it):
(1) L-Glutamine => Carbamoyl phosphate. Reaction R00575. No gene is listed for this step.
(2) Carbamoyl phosphate => N-Carbamoyl-L-aspartate. Carbamoyl phosphate + L-Aspartate <=> Orthophosphate + N-Carbamoyl-L-aspartate (R01397, EC 2.1.3.2). Catalysed by aspartate carbamoyltransferase catalytic subunit: FSC454_00065.
(3) N-Carbamoyl-L-aspartate <=> (S)-Dihydroorotate. (S)-Dihydroorotate + H2O <=> N-Carbamoyl-L-aspartate (R01993, EC 3.5.2.3). Catalysed by dihydroorotase: FSC454_00090.
(4) (S)-Dihydroorotate <=> Orotate. (S)-Dihydroorotate + Quinone <=> Orotate + Hydroquinone (R01868, EC 1.3.5.2). Catalysed by dihydroorotate dehydrogenase: FSC454_00150.
(5) Orotate + 5-Phospho-alpha-D-ribose 1-diphosphate <=> Orotidine 5'-phosphate. Orotidine 5'-phosphate + Diphosphate <=> Orotate + 5-Phospho-alpha-D-ribose 1-diphosphate (R01870, EC 2.4.2.10). Catalysed by orotate phosphoribosyltransferase: FSC454_02450.
(6) Orotidine 5'-phosphate => UMP. Orotidine 5'-phosphate <=> UMP + CO2 (R00965, EC 4.1.1.23). Catalysed by orotidine-5'-phosphate decarboxylase: FSC454_00145.

Further reactions:
* Uracil => UMP. UMP + Diphosphate <=> Uracil + 5-Phospho-alpha-D-ribose 1-diphosphate (R00966, EC 2.4.2.9). Catalysed by uracil phosphoribosyltransferase: FSC454_02815.
* Uridine => UMP. ATP + Uridine <=> ADP + UMP (R00964, EC 2.7.1.48). Catalysed by uridine kinase: FSC454_02735.
* Uridine => UMP. UTP + Uridine <=> UDP + UMP (R00967). Catalysed by uridine kinase: FSC454_02735.
* Uridine => UMP. GTP + Uridine <=> GDP + UMP (R00968, EC 2.7.1.48). Catalysed by uridine kinase: FSC454_02735.
* Uridine => UMP. ITP + Uridine <=> IDP + UMP (R00970). Catalysed by uridine kinase: FSC454_02735.
* Uridine <=> Uracil. Uridine + Orthophosphate <=> Uracil + alpha-D-Ribose 1-phosphate (R01876, EC 2.4.2.3). Catalysed by uridine phosphorylase: FSC454_06965.
* Uridine => UMP. dGTP + Uridine <=> dGDP + UMP (R01880). Catalysed by uridine kinase: FSC454_02735.
* Uridine => UMP. dTTP + Uridine <=> dTDP + UMP (R02097). Catalysed by uridine kinase: FSC454_02735.
* Uridine => UMP. dCTP + Uridine <=> dCDP + UMP (R02327). Catalysed by uridine kinase: FSC454_02735.
* Uridine => UMP. dUTP + Uridine <=> dUDP + UMP (R02332). Catalysed by uridine kinase: FSC454_02735.
* dUMP => dUDP. ATP + dUMP <=> ADP + dUDP (R02098, EC 2.7.4.9). Catalysed by dTMP kinase: FSC454_08255.
* Deoxyuridine => dUMP. ATP + Deoxyuridine <=> ADP + dUMP (R02099, EC 2.7.1.21). Catalysed by thymidine kinase: FSC454_06060.
* Deoxyuridine <=> Uracil. Deoxyuridine + Orthophosphate <=> Uracil + 2-Deoxy-D-ribose 1-phosphate (R02484, EC 2.4.2.3). Catalysed by uridine phosphorylase: FSC454_06965.
* Thymidine => dTMP. ATP + Thymidine <=> ADP + dTMP (R01567, EC 2.7.1.21). Catalysed by thymidine kinase: FSC454_06060.
* Cytidine => CMP. ATP + Cytidine <=> ADP + CMP (R00513, EC 2.7.1.48). Catalysed by uridine kinase: FSC454_02735.
* Cytidine => CMP. UTP + Cytidine <=> UDP + CMP (R00516). Catalysed by uridine kinase: FSC454_02735.
* CMP <=> CDP. ATP + CMP <=> ADP + CDP (R00512, EC 2.7.4.25). Catalysed by CMP/dCMP kinase: FSC454_05005.
* dCMP <=> dCDP. ATP + dCMP <=> ADP + dCDP (R01665, EC 2.7.4.25). Catalysed by CMP/dCMP kinase: FSC454_05005.
* 2'-Deoxy-5-hydroxymethylcytidine-5'-diphosphate => 2'-Deoxy-5-hydroxymethylcytidine-5'-triphosphate. 2'-Deoxy-5-hydroxymethylcytidine-5'-diphosphate + ATP <=> 2'-Deoxy-5-hydroxymethylcytidine-5'-triphosphate + ADP (R00139, EC 2.7.4.6). Catalysed by nucleoside-diphosphate kinase: FSC454_01275.
* Deoxycytidine => Deoxyuridine. Deoxycytidine + H2O <=> Deoxyuridine + Ammonia (R02485, EC 3.5.4.5). Catalysed by cytidine deaminase: FSC454_06970.
* dCTP => dUTP. dCTP + H2O <=> dUTP + Ammonia (R02325, EC 3.5.4.13). Catalysed by dCTP deaminase: FSC454_05495.
* Cytidine => CMP. GTP + Cytidine <=> GDP + CMP (R00517, EC 2.7.1.48). Catalysed by uridine kinase: FSC454_02735.
* Cytidine => CMP. dATP + Cytidine <=> dADP + CMP (R01548). Catalysed by uridine kinase: FSC454_02735.
* Cytidine => Uridine. Cytidine + H2O <=> Uridine + Ammonia (R01878, EC 3.5.4.5). Catalysed by cytidine deaminase: FSC454_06970.
* Cytidine => CMP. dGTP + Cytidine <=> dGDP + CMP (R02091). Catalysed by uridine kinase: FSC454_02735.
* Cytidine => CMP. dCTP + Cytidine <=> dCDP + CMP (R02371). Catalysed by uridine kinase: FSC454_02735.
* Cytidine => CMP. dUTP + Cytidine <=> dUDP + CMP (R02372). Catalysed by uridine kinase: FSC454_02735.

Name of this pathway: Pyrimidine metabolism - Francisella hispaniensis FSC454
KEGG pathway fhi00240
Class: Metabolism > Nucleotide metabolism

Modules complete in this genome:
* Pyrimidine ribonucleotide biosynthesis, UMP => UDP/UTP,CDP/CTP (M00052)
* Deoxyribonucleotide biosynthesis, ADP/GDP/CDP/UDP => dATP/dGTP/dCTP/dUTP (M00053)
* Pyrimidine deoxyribonucleotide biosynthesis, UDP => dTTP (M00938)
